A KEGG organism pathway
Organism: Oryzias latipes (Japanese medaka) (Eukaryotes > Animals > Fishes > other Teleostei)
The steps and any description are KEGG's general ones. This genome's genes are matched to them by orthology.

[Reaction sequence 1]
1. ADP => dADP. dADP + Thioredoxin disulfide + H2O <=> Thioredoxin + ADP (R02017, EC 1.17.4.1). Catalysed by ribonucleoside-diphosphate reductase subunit M1: 101156188, 101156995; ribonucleoside-diphosphate reductase subunit M2: 101158912, rrm2b (101164326), 101166844.
2. dADP <=> dATP. ATP + dADP <=> ADP + dATP (R01137, EC 2.7.4.6). Catalysed by nucleoside-diphosphate kinase: nme3 (101158025), 101158485, 101161287, nme7 (101164143), nme6 (101167585), nme4 (101175406); adenylate/nucleoside-diphosphate kinase: ak9 (101164118).
3. New starting compound: GDP => dGDP. dGDP + Thioredoxin disulfide + H2O <=> GDP + Thioredoxin (R02019, EC 1.17.4.1). Catalysed by ribonucleoside-diphosphate reductase subunit M1: 101156188, 101156995; ribonucleoside-diphosphate reductase subunit M2: 101158912, rrm2b, 101166844.
4. dGDP <=> dGTP. ATP + dGDP <=> ADP + dGTP (R01857, EC 2.7.4.6). Catalysed by nucleoside-diphosphate kinase: nme3, 101158485, 101161287, nme7, nme6, nme4; adenylate/nucleoside-diphosphate kinase: ak9.
5. New starting compound: CDP => dCDP. dCDP + Thioredoxin disulfide + H2O <=> Thioredoxin + CDP (R02024, EC 1.17.4.1). Catalysed by ribonucleoside-diphosphate reductase subunit M1: 101156188, 101156995; ribonucleoside-diphosphate reductase subunit M2: 101158912, rrm2b, 101166844.
6. dCDP <=> dCTP. ATP + dCDP <=> ADP + dCTP (R02326, EC 2.7.4.6). Catalysed by nucleoside-diphosphate kinase: nme3, 101158485, 101161287, nme7, nme6, nme4; adenylate/nucleoside-diphosphate kinase: ak9.
7. New starting compound: UDP <=> dUDP. dUDP + Thioredoxin disulfide + H2O <=> Thioredoxin + UDP (R02018, EC 1.17.4.1). Catalysed by ribonucleoside-diphosphate reductase subunit M1: 101156188, 101156995; ribonucleoside-diphosphate reductase subunit M2: 101158912, rrm2b, 101166844.
8. dUDP <=> dUTP. ATP + dUDP <=> ADP + dUTP (R02331, EC 2.7.4.6). Catalysed by nucleoside-diphosphate kinase: nme3, 101158485, 101161287, nme7, nme6, nme4; adenylate/nucleoside-diphosphate kinase: ak9.

[Reaction sequence 2]
1. AMP => IMP. AMP + H2O <=> IMP + Ammonia (R00181, EC 3.5.4.6). Catalysed by AMP deaminase: ampd3b (101159911), ampd3a (101163888), ampd2b (101164309), ampd2a (101167198), ampd1 (101172409).
2. IMP => Inosine. IMP + H2O <=> Inosine + Orthophosphate (R01126, EC 3.1.3.5). Catalysed by 5'-nucleotidase: 101156450, 101160882, nt5c2b (101161612), nt5c1bb (101163217), nt5c1aa (101170199), nt5c2l1 (101174682); 5'-nucleotidase: 101168262, 101174549.
3. From the substrate of step 1: AMP => Adenosine. AMP + H2O <=> Adenosine + Orthophosphate (R00183, EC 3.1.3.5). Catalysed by 5'-nucleotidase: 101156450, 101160882, nt5c2b, nt5c1bb, nt5c1aa, nt5c2l1; 5'-nucleotidase: 101168262, 101174549.
4. Adenosine => Inosine. Adenosine + H2O <=> Inosine + Ammonia (R01560, EC 3.5.4.4). Catalysed by adenosine deaminase: ada (101166382); purine-nucleoside/S-methyl-5'-thioadenosine phosphorylase / adenosine deaminase: lacc1 (101162010); adenosine deaminase CECR1: ada2a (101155598), ada2b (101174716).
5. Inosine <=> Hypoxanthine. Inosine + Orthophosphate <=> Hypoxanthine + alpha-D-Ribose 1-phosphate (R01863, EC 2.4.2.1). Catalysed by purine-nucleoside phosphorylase: pnp5a (101160356), pnp5b (101162955), pnp6 (101165730), pnp4b (101168443); purine-nucleoside/S-methyl-5'-thioadenosine phosphorylase / adenosine deaminase: lacc1.
6. Hypoxanthine => Xanthine. Hypoxanthine + NAD+ + H2O <=> Xanthine + NADH + H+ (R01768, EC 1.17.1.4). Catalysed by xanthine dehydrogenase/oxidase: xdh (101162508). Alternatively: Hypoxanthine + Oxygen + H2O <=> Xanthine + Hydrogen peroxide (R01769, EC 1.17.3.2). Catalysed by xanthine dehydrogenase/oxidase: xdh.
7. Xanthine => Urate. Xanthine + NAD+ + H2O <=> Urate + NADH + H+ (R02103, EC 1.17.1.4). Catalysed by xanthine dehydrogenase/oxidase: xdh. Alternatively: Xanthine + H2O + Oxygen <=> Urate + Hydrogen peroxide (R02107, EC 1.17.3.2). Catalysed by xanthine dehydrogenase/oxidase: xdh.

[Reaction sequence 3]
1. UDP <=> dUDP. Reaction R02018 (101156188, 101156995, 101158912, rrm2b, 101166844), as in step 7 of reaction sequence 1.
2. dUDP <=> dUTP. Reaction R02331 (nme3, 101158485, 101161287, nme7, nme6, nme4, ak9), as in step 8 of reaction sequence 1.
3. dUTP => dUMP. dUTP + H2O <=> dUMP + Diphosphate (R02100, EC 3.6.1.23). Catalysed by dUTP diphosphatase: dut (101171897).
4. dUMP => dTMP. dUMP + 5,10-Methylenetetrahydrofolate <=> Dihydrofolate + dTMP (R02101, EC 2.1.1.45). Catalysed by thymidylate synthase: tyms (101158062).
5. dTMP => dTDP. ATP + dTMP <=> ADP + dTDP (R02094, EC 2.7.4.9). Catalysed by dTMP kinase: dtymk (101155671).
6. dTDP <=> dTTP. ATP + dTDP <=> ADP + dTTP (R02093, EC 2.7.4.6). Catalysed by nucleoside-diphosphate kinase: nme3, 101158485, 101161287, nme7, nme6, nme4; adenylate/nucleoside-diphosphate kinase: ak9.

[Reaction sequence 4]
1. IMP => N6-(1,2-Dicarboxyethyl)-AMP. GTP + IMP + L-Aspartate <=> GDP + Orthophosphate + N6-(1,2-Dicarboxyethyl)-AMP (R01135, EC 6.3.4.4). Catalysed by adenylosuccinate synthase: adss2l (101161325), adss2 (101162945), adss1 (101171790).
2. N6-(1,2-Dicarboxyethyl)-AMP => AMP. N6-(1,2-Dicarboxyethyl)-AMP <=> Fumarate + AMP (R01083, EC 4.3.2.2). Catalysed by adenylosuccinate lyase: adsl (111947783).
3. AMP <=> ADP. ATP + AMP <=> 2 ADP (R00127, EC 2.7.4.3). Catalysed by adenylate kinase: ak1 (101156342), 101157414, ak8 (101157866), ak2 (101169712), ak7b (101170721), ak5 (101172192), ak4 (101175146); adenylate kinase: ak6 (101175487); adenylate/nucleoside-diphosphate kinase: ak9. Alternatively: Nucleoside triphosphate + AMP <=> NDP + ADP (R00333, EC 2.7.4.10). Catalysed by nucleoside-triphosphate--adenylate kinase: ak3 (101160331).
4. ADP <=> ATP. ATP + NDP <=> ADP + Nucleoside triphosphate (R00331, EC 2.7.4.6). Catalysed by nucleoside-diphosphate kinase: nme3, 101158485, 101161287, nme7, nme6, nme4; adenylate/nucleoside-diphosphate kinase: ak9.

[Reaction sequence 5]
1. IMP => Xanthosine 5'-phosphate. IMP + NAD+ + H2O <=> Xanthosine 5'-phosphate + NADH + H+ (R01130, EC 1.1.1.205). Catalysed by IMP dehydrogenase: 101157210, impdh1b (101168830), impdh2 (110015337).
2. Xanthosine 5'-phosphate => GMP. ATP + Xanthosine 5'-phosphate + Ammonia <=> AMP + Diphosphate + GMP (R01230, EC 6.3.5.2). Catalysed by GMP synthase (glutamine-hydrolysing): gmps (101174521). Alternatively: ATP + Xanthosine 5'-phosphate + L-Glutamine + H2O <=> AMP + Diphosphate + GMP + L-Glutamate (R01231, EC 6.3.5.2). Catalysed by GMP synthase (glutamine-hydrolysing): gmps.
3. GMP <=> GDP. ATP + GMP <=> ADP + GDP (R00332, EC 2.7.4.8). Catalysed by guanylate kinase: guk1b (101155672), guk1a (101175509).
4. GDP <=> GTP. ATP + GDP <=> ADP + GTP (R00330, EC 2.7.4.6). Catalysed by nucleoside-diphosphate kinase: nme3, 101158485, 101161287, nme7, nme6, nme4; adenylate/nucleoside-diphosphate kinase: ak9.

[Reaction sequence 6]
1. UMP <=> UDP. ATP + UMP <=> ADP + UDP (R00158, EC 2.7.4.14). Catalysed by UMP-CMP kinase: cmpk1 (101156041); UMP-CMP kinase 2, mitochondrial: cmpk2 (101154834).
2. UDP <=> UTP. ATP + UDP <=> ADP + UTP (R00156, EC 2.7.4.6). Catalysed by nucleoside-diphosphate kinase: nme3, 101158485, 101161287, nme7, nme6, nme4; adenylate/nucleoside-diphosphate kinase: ak9.
3. UTP => CTP. ATP + UTP + Ammonia <=> ADP + Orthophosphate + CTP (R00571, EC 6.3.4.2). Catalysed by CTP synthase: ctps1a (101156102), 101165095. Alternatively: ATP + UTP + L-Glutamine + H2O <=> ADP + Orthophosphate + CTP + L-Glutamate (R00573, EC 6.3.4.2). Catalysed by CTP synthase: ctps1a, 101165095.
4. CTP <=> CDP. ATP + CDP <=> ADP + CTP (R00570, EC 2.7.4.6). Catalysed by nucleoside-diphosphate kinase: nme3, 101158485, 101161287, nme7, nme6, nme4; adenylate/nucleoside-diphosphate kinase: ak9.

[Reaction sequence 7]
1. GMP => Guanosine. GMP + H2O <=> Guanosine + Orthophosphate (R01227, EC 3.1.3.5). Catalysed by 5'-nucleotidase: 101156450, 101160882, nt5c2b, nt5c1bb, nt5c1aa, nt5c2l1; 5'-nucleotidase: 101168262, 101174549.
2. Guanosine <=> Guanine. Guanosine + Orthophosphate <=> Guanine + alpha-D-Ribose 1-phosphate (R02147, EC 2.4.2.1). Catalysed by purine-nucleoside phosphorylase: pnp5a, pnp5b, pnp6, pnp4b; purine-nucleoside/S-methyl-5'-thioadenosine phosphorylase / adenosine deaminase: lacc1.
3. Guanine => Xanthine. Guanine + H2O <=> Xanthine + Ammonia (R01676, EC 3.5.4.3). Catalysed by guanine deaminase: gda (101171588).
4. Xanthine => Urate. Reaction R02103 (xdh), as in step 7 of reaction sequence 2. Alternatively: Reaction R02107 (xdh), as in step 7 of reaction sequence 2.

[Further reactions]
- ADP => AMP. ADP + H2O <=> AMP + Orthophosphate (R00122, EC 3.6.1.5). Catalysed by apyrase: entpd1 (101166588).
- Adenine <=> AMP. AMP + Diphosphate <=> Adenine + 5-Phospho-alpha-D-ribose 1-diphosphate (R00190, EC 2.4.2.7). Catalysed by adenine phosphoribosyltransferase: aprt (101168838).
- Hypoxanthine => IMP. IMP + Diphosphate <=> Hypoxanthine + 5-Phospho-alpha-D-ribose 1-diphosphate (R01132, EC 2.4.2.8). Catalysed by hypoxanthine phosphoribosyltransferase: hprt1l (101161553), hprt1 (101163340).
- GDP => GMP. GDP + H2O <=> GMP + Orthophosphate (R00328, EC 3.6.1.5, 3.6.1.6). Catalysed by apyrase: entpd1; ectonucleoside triphosphate diphosphohydrolase 5/6: entpd5b (101158069), entpd5a (101165115), entpd6 (101173329); soluble calcium-activated nucleotidase 1: cant1a (101171168), cant1b (101172636); ectonucleoside triphosphate diphosphohydrolase 4: entpd4 (101172088).
- GMP => IMP. IMP + Ammonia + NADP+ <=> GMP + NADPH + H+ (R01134, EC 1.7.1.7). Catalysed by GMP reductase: gmpr (101169217), gmpr2 (101172688).
- Deoxyguanosine => dGMP. ATP + Deoxyguanosine <=> ADP + dGMP (R01967, EC 2.7.1.113). Catalysed by deoxycitidine/deoxyadenosine/deoxyguanosine kinase: zgc:110540 (101155710), dck (101157232); deoxyguanosine kinase: 101162762.
- dGMP => Deoxyguanosine. dGMP + H2O <=> Deoxyguanosine + Orthophosphate (R01968, EC 3.1.3.5, 3.1.3.89). Catalysed by 5'-nucleotidase: 101156450, 101160882, nt5c2b, nt5c1bb, nt5c1aa, nt5c2l1; 5'-deoxynucleotidase: hddc2 (101158656); 5'-nucleotidase: 101168262, 101174549.
- Deoxyguanosine <=> Guanine. Deoxyguanosine + Orthophosphate <=> Guanine + 2-Deoxy-D-ribose 1-phosphate (R01969, EC 2.4.2.1). Catalysed by purine-nucleoside phosphorylase: pnp5a, pnp5b, pnp6, pnp4b.
- Guanine => GMP. GMP + Diphosphate <=> Guanine + 5-Phospho-alpha-D-ribose 1-diphosphate (R01229, EC 2.4.2.8). Catalysed by hypoxanthine phosphoribosyltransferase: hprt1l, hprt1.
- dGMP <=> dGDP. ATP + dGMP <=> ADP + dGDP (R02090, EC 2.7.4.8). Catalysed by guanylate kinase: guk1b, guk1a.
- CDP => CMP. CDP + H2O <=> CMP + Orthophosphate (R00514, EC 3.6.1.5). Catalysed by apyrase: entpd1.
- UMP => Uridine. UMP + H2O <=> Uridine + Orthophosphate (R00963, EC 3.1.3.5). Catalysed by 5'-nucleotidase: 101156450, 101160882, nt5c2b, nt5c1bb, nt5c1aa, nt5c2l1; 5'-nucleotidase: 101168262, 101174549.
- Uridine => UMP. ATP + Uridine <=> ADP + UMP (R00964, EC 2.7.1.48). Catalysed by uridine kinase: uck2b (101155299), uckl1b (101163411), uck1 (101165742), si:ch211-243j20.2 (101167009), uckl1a (101173865).
- Uridine => UMP. GTP + Uridine <=> GDP + UMP (R00968, EC 2.7.1.48). Catalysed by uridine kinase: uck2b, uckl1b, uck1, si:ch211-243j20.2, uckl1a.
- Uridine <=> Uracil. Uridine + Orthophosphate <=> Uracil + alpha-D-Ribose 1-phosphate (R01876, EC 2.4.2.3). Catalysed by uridine phosphorylase: upp1 (101163602), upp2 (101174143).
- CMP => Cytidine. CMP + H2O <=> Cytidine + Orthophosphate (R00511, EC 3.1.3.5, 3.1.3.91). Catalysed by 5'-nucleotidase: 101156450, 101160882, nt5c2b, nt5c1bb, nt5c1aa, nt5c2l1; 5'-nucleotidase: 101168262, 101174549; 7-methylguanosine nucleotidase: 101159944, nt5c3a (101160939), 101161059.
- Cytidine => CMP. ATP + Cytidine <=> ADP + CMP (R00513, EC 2.7.1.48). Catalysed by uridine kinase: uck2b, uckl1b, uck1, si:ch211-243j20.2, uckl1a.
- CMP <=> CDP. ATP + CMP <=> ADP + CDP (R00512, EC 2.7.4.14). Catalysed by UMP-CMP kinase: cmpk1; UMP-CMP kinase 2, mitochondrial: cmpk2.
- Cytidine => CMP. GTP + Cytidine <=> GDP + CMP (R00517, EC 2.7.1.48). Catalysed by uridine kinase: uck2b, uckl1b, uck1, si:ch211-243j20.2, uckl1a.
- Cytidine => Uridine. Cytidine + H2O <=> Uridine + Ammonia (R01878, EC 3.5.4.5). Catalysed by cytidine deaminase: cda (101171740).
- dCTP => dCMP. dCTP + H2O <=> dCMP + Diphosphate (R01668, EC 3.6.1.12). Catalysed by dCTP diphosphatase: dctpp1 (101157671).
- dCMP => dUMP. dCMP + H2O <=> dUMP + Ammonia (R01663, EC 3.5.4.12). Catalysed by dCMP deaminase: dctd (101161120).
- dUMP => dUDP. ATP + dUMP <=> ADP + dUDP (R02098, EC 2.7.4.9). Catalysed by dTMP kinase: dtymk.
- dUMP => Deoxyuridine. dUMP + H2O <=> Deoxyuridine + Orthophosphate (R02102, EC 3.1.3.5, 3.1.3.89). Catalysed by 5'-nucleotidase: 101156450, 101160882, nt5c2b, nt5c1bb, nt5c1aa, nt5c2l1; 5'-deoxynucleotidase: hddc2; 5'-nucleotidase: 101168262, 101174549.
- Deoxyuridine => dUMP. ATP + Deoxyuridine <=> ADP + dUMP (R02099, EC 2.7.1.21). Catalysed by thymidine kinase: tk1 (101157597), tk2 (101158333).
- dCMP => Deoxycytidine. dCMP + H2O <=> Deoxycytidine + Orthophosphate (R01664, EC 3.1.3.5, 3.1.3.89). Catalysed by 5'-nucleotidase: 101156450, 101160882, nt5c2b, nt5c1bb, nt5c1aa, nt5c2l1; 5'-deoxynucleotidase: hddc2; 5'-nucleotidase: 101168262, 101174549.
- Deoxycytidine => dCMP. ATP + Deoxycytidine <=> ADP + dCMP (R01666, EC 2.7.1.74). Catalysed by deoxycitidine/deoxyadenosine/deoxyguanosine kinase: zgc:110540, dck.
- dCMP <=> dCDP. ATP + dCMP <=> ADP + dCDP (R01665, EC 2.7.4.14). Catalysed by UMP-CMP kinase: cmpk1; UMP-CMP kinase 2, mitochondrial: cmpk2.
- Deoxycytidine => Deoxyuridine. Deoxycytidine + H2O <=> Deoxyuridine + Ammonia (R02485, EC 3.5.4.5). Catalysed by cytidine deaminase: cda.
- dTMP => Thymidine. dTMP + H2O <=> Thymidine + Orthophosphate (R01569, EC 3.1.3.5, 3.1.3.89). Catalysed by 5'-nucleotidase: 101156450, 101160882, nt5c2b, nt5c1bb, nt5c1aa, nt5c2l1; 5'-deoxynucleotidase: hddc2; 5'-nucleotidase: 101168262, 101174549.
- Thymidine => dTMP. ATP + Thymidine <=> ADP + dTMP (R01567, EC 2.7.1.21). Catalysed by thymidine kinase: tk1, tk2.
- Thymidine <=> Thymine. Thymidine + Orthophosphate <=> Thymine + 2-Deoxy-D-ribose 1-phosphate (R01570, EC 2.4.2.4). Catalysed by thymidine phosphorylase: tymp (101159551).
- dTDP => dTMP. dTDP + H2O <=> dTMP + Orthophosphate (R02092, EC 3.6.1.5). Catalysed by apyrase: entpd1.
- dTTP => dTDP. dTTP + H2O <=> dTDP + Orthophosphate (R02095, EC 3.6.1.5). Catalysed by apyrase: entpd1.
- dTTP => dTMP. dTTP + H2O <=> dTMP + Diphosphate (R11323, EC 3.6.1.9, 3.6.1.-). Catalysed by ectonucleotide pyrophosphatase/phosphodiesterase family member 1/3: enpp1 (101155077), 101171013; putative bifunctional nucleoside triphosphate pyrophosphatase / methyltransferase: asmtl (101167082).
- Adenosine <=> AMP. ATP + Adenosine <=> ADP + AMP (R00185, EC 2.7.1.20). Catalysed by adenosine kinase: adka (101173404), adkb (101174705).
- Adenosine <=> Adenine. Adenosine + Orthophosphate <=> Adenine + alpha-D-Ribose 1-phosphate (R01561, EC 2.4.2.1). Catalysed by purine-nucleoside phosphorylase: pnp5a, pnp5b, pnp6, pnp4b; purine-nucleoside/S-methyl-5'-thioadenosine phosphorylase / adenosine deaminase: lacc1.
- Xanthine => Xanthosine 5'-phosphate. Xanthosine 5'-phosphate + Diphosphate <=> Xanthine + 5-Phospho-alpha-D-ribose 1-diphosphate (R02142, EC 2.4.2.8). Catalysed by hypoxanthine phosphoribosyltransferase: hprt1l, hprt1.
- Xanthosine 5'-phosphate => Xanthosine. Xanthosine 5'-phosphate + H2O <=> Xanthosine + Orthophosphate (R02719, EC 3.1.3.5). Catalysed by 5'-nucleotidase: 101156450, 101160882, nt5c2b, nt5c1bb, nt5c1aa, nt5c2l1; 5'-nucleotidase: 101168262, 101174549.
- Xanthosine <=> Xanthine. Xanthosine + Orthophosphate <=> Xanthine + alpha-D-Ribose 1-phosphate (R02297, EC 2.4.2.1). Catalysed by purine-nucleoside phosphorylase: pnp5a, pnp5b, pnp6, pnp4b.
- ATP => ADP. ATP + H2O <=> ADP + Orthophosphate (R00086, EC 3.6.1.15, 3.6.1.5, 3.6.1.-). Catalysed by adenosinetriphosphatase: entpd2 (101169627); apyrase: entpd1; nucleoside-triphosphatase: ntpcr (101170786).
- ATP => AMP. ATP + H2O <=> AMP + Diphosphate (R00087, EC 3.6.1.9). Catalysed by ectonucleotide pyrophosphatase/phosphodiesterase family member 1/3: enpp1, 101171013.
- GTP => GDP. GTP + H2O <=> GDP + Orthophosphate (R00335, EC 3.6.1.5). Catalysed by apyrase: entpd1.
- GTP => GMP. GTP + H2O <=> GMP + Diphosphate (R00426, EC 3.6.1.9). Catalysed by ectonucleotide pyrophosphatase/phosphodiesterase family member 1/3: enpp1, 101171013.
- UTP => UDP. UTP + H2O <=> UDP + Orthophosphate (R00159, EC 3.6.1.5). Catalysed by apyrase: entpd1.
- UTP => UMP. UTP + H2O <=> UMP + Diphosphate (R00662, EC 3.6.1.9, 3.6.1.-). Catalysed by ectonucleotide pyrophosphatase/phosphodiesterase family member 1/3: enpp1, 101171013; putative bifunctional nucleoside triphosphate pyrophosphatase / methyltransferase: asmtl.
- CTP => CMP. CTP + H2O <=> CMP + Diphosphate (R00515, EC 3.6.1.9, 3.6.1.-). Catalysed by ectonucleotide pyrophosphatase/phosphodiesterase family member 1/3: enpp1, 101171013; putative bifunctional nucleoside triphosphate pyrophosphatase / methyltransferase: asmtl.
- CTP => CDP. CTP + H2O <=> CDP + Orthophosphate (R00569, EC 3.6.1.5). Catalysed by apyrase: entpd1.
- XTP => Xanthosine 5'-phosphate. XTP + H2O <=> Xanthosine 5'-phosphate + Diphosphate (R02720, EC 3.6.1.66). Catalysed by XTP/dITP diphosphohydrolase: itpa (111947339).
- dIDP <=> dITP. ATP + dIDP <=> ADP + dITP (R03530, EC 2.7.4.6). Catalysed by nucleoside-diphosphate kinase: nme3, 101158485, 101161287, nme7, nme6, nme4; adenylate/nucleoside-diphosphate kinase: ak9.
- dITP => 2'-Deoxyinosine 5'-phosphate. dITP + H2O <=> 2'-Deoxyinosine 5'-phosphate + Diphosphate (R03531, EC 3.6.1.66). Catalysed by XTP/dITP diphosphohydrolase: itpa.
- 2'-Deoxyinosine 5'-phosphate => Deoxyinosine. 2'-Deoxyinosine 5'-phosphate + H2O <=> Deoxyinosine + Orthophosphate (R12958, EC 3.1.3.5, 3.1.3.89). Catalysed by 5'-nucleotidase: 101156450, 101160882, nt5c2b, nt5c1bb, nt5c1aa, nt5c2l1; 5'-deoxynucleotidase: hddc2; 5'-nucleotidase: 101168262, 101174549.
- Deoxyinosine <=> Hypoxanthine. Deoxyinosine + Orthophosphate <=> Hypoxanthine + 2-Deoxy-D-ribose 1-phosphate (R02748, EC 2.4.2.1). Catalysed by purine-nucleoside phosphorylase: pnp5a, pnp5b, pnp6, pnp4b.
- dIDP => 2'-Deoxyinosine 5'-phosphate. dIDP + H2O <=> 2'-Deoxyinosine 5'-phosphate + Orthophosphate (R10235, EC 3.6.1.64). Catalysed by U8 snoRNA-decapping enzyme: 101171079.
- ITP => IDP. ITP + H2O <=> IDP + Orthophosphate (R00719, EC 3.6.1.5). Catalysed by apyrase: entpd1.
- IDP <=> ITP. ATP + IDP <=> ADP + ITP (R00722, EC 2.7.4.6). Catalysed by nucleoside-diphosphate kinase: nme3, 101158485, 101161287, nme7, nme6, nme4; adenylate/nucleoside-diphosphate kinase: ak9.
- IDP => IMP. IDP + H2O <=> IMP + Orthophosphate (R00961, EC 3.6.1.5, 3.6.1.6, 3.6.1.64). Catalysed by apyrase: entpd1; ectonucleoside triphosphate diphosphohydrolase 5/6: entpd5b, entpd5a, entpd6; soluble calcium-activated nucleotidase 1: cant1a, cant1b; ectonucleoside triphosphate diphosphohydrolase 4: entpd4; U8 snoRNA-decapping enzyme: 101171079.
- dAMP <=> dADP. ATP + dAMP <=> ADP + dADP (R01547, EC 2.7.4.3). Catalysed by adenylate kinase: ak1, 101157414, ak8, ak2, ak7b, ak5, ak4; adenylate kinase: ak6; adenylate/nucleoside-diphosphate kinase: ak9.
- dAMP => Deoxyadenosine. dAMP + H2O <=> Deoxyadenosine + Orthophosphate (R02088, EC 3.1.3.5, 3.1.3.89). Catalysed by 5'-nucleotidase: 101156450, 101160882, nt5c2b, nt5c1bb, nt5c1aa, nt5c2l1; 5'-deoxynucleotidase: hddc2; 5'-nucleotidase: 101168262, 101174549.
- Deoxyadenosine => dAMP. ATP + Deoxyadenosine <=> ADP + dAMP (R02089, EC 2.7.1.76). Catalysed by deoxycitidine/deoxyadenosine/deoxyguanosine kinase: zgc:110540, dck.
- Deoxyadenosine => Deoxyinosine. Deoxyadenosine + H2O <=> Deoxyinosine + Ammonia (R02556, EC 3.5.4.4). Catalysed by adenosine deaminase: ada; adenosine deaminase CECR1: ada2a, ada2b.
- Deoxyadenosine <=> Adenine. Deoxyadenosine + Orthophosphate <=> Adenine + 2-Deoxy-D-ribose 1-phosphate (R02557, EC 2.4.2.1). Catalysed by purine-nucleoside phosphorylase: pnp5a, pnp5b, pnp6, pnp4b.

Name of this pathway: Nucleotide metabolism - Oryzias latipes (Japanese medaka)
KEGG pathway ola01232
Class: Pathway map

[Modules complete in this genome]
- Adenine ribonucleotide biosynthesis, IMP => ADP,ATP (M00049)
- Guanine ribonucleotide biosynthesis, IMP => GDP,GTP (M00050)
- Pyrimidine ribonucleotide biosynthesis, UMP => UDP/UTP,CDP/CTP (M00052)
- Deoxyribonucleotide biosynthesis, ADP/GDP/CDP/UDP => dATP/dGTP/dCTP/dUTP (M00053)
- Pyrimidine deoxyribonucleotide biosynthesis, UDP => dTTP (M00938)
- Guanine ribonucleotide degradation, GMP => Urate (M00959)
- Adenine ribonucleotide degradation, AMP => Urate (M00958)
